One subsystem of KBase model GCF_000182745.2, a genome-scale metabolic model of Komagataeibacter medellinensis NBRC 3288: 4 reactions and 3 genes.
The model file names no subsystems; reactions are grouped by the subsystem or pathway that their identifiers have in BiGG, VMH, KEGG or MetaCyc, so a group may be only a fragment of its pathway.

reaction | equation | compartment | EC | gene rule | PMID
AMP,sulfite:thioredoxin-disulfide oxidoreductase(adenosine-5'-phosphosulfate-forming) | APS + trdrd -> AMP + H+ + Sulfite + trdox | cytosol | 1.8.4.10 | GLX_RS03250 | -
hydrogen-sulfide:NADP+ oxidoreductase | 3 H2O + 3 NADP + H2S <-> 3 NADPH + 3 H+ + Sulfite | cytosol | 1.8.1.2, 1.8.2.2 | GLX_RS03270 | -
adenosine 3',5'-bisphosphate,sulfite:oxidized-thioredoxin oxidoreductase (3'-phosphoadenosine-5'-phosphosulfate -forming) | 3-phosphoadenylylsulfate + trdrd -> Adenosine 3-5-bisphosphate + H+ + Sulfite + trdox | cytosol | 1.8.4.8 | GLX_RS03250 | -
FMNH2-dependent monooxygenase (methanesulfonate) | O2 + FMNH2 + methanesulfonate -> H2O + FMN + Formaldehyde + H+ + Sulfite | cytosol | 1.14.14.34 | GLX_RS01220 | -

Subsystem: Sulfur metabolism